# Metabolic pathways - Rossellomorea aquimaris (part 1 of 8)
KEGG pathway raz01100
Organism: Rossellomorea aquimaris (Prokaryotes > Bacteria > Bacilli > Rossellomorea)
Projected from a reference pathway through KEGG orthologs, so not all of it need apply to this organism.
Class: Pathway map

## Fatty acid biosynthesis, elongation (module M00083, complete in this genome)
1) Acetyl-[acyl-carrier protein] + Malonyl-[acyl-carrier protein] <=> Acetoacetyl-[acp]. Acetyl-[acyl-carrier protein] + Malonyl-[acyl-carrier protein] <=> Acetoacetyl-[acp] + CO2 + Acyl-carrier protein (R04355, EC 2.3.1.179). Catalysed by 3-oxoacyl-[acyl-carrier-protein] synthase II: fabF (U9J35_08155).
2) Acetoacetyl-[acp] <=> (3R)-3-Hydroxybutanoyl-[acyl-carrier protein]. (3R)-3-Hydroxybutanoyl-[acyl-carrier protein] + NADP+ <=> Acetoacetyl-[acp] + NADPH + H+ (R04533, EC 1.1.1.100). Catalysed by 3-oxoacyl-[acyl-carrier protein] reductase: U9J35_05470, fabG (U9J35_09715), U9J35_10215, fabG (U9J35_12330), U9J35_13490, U9J35_20255.
3) (3R)-3-Hydroxybutanoyl-[acyl-carrier protein] <=> But-2-enoyl-[acyl-carrier protein]. (3R)-3-Hydroxybutanoyl-[acyl-carrier protein] <=> But-2-enoyl-[acyl-carrier protein] + H2O (R04428, EC 4.2.1.59). Catalysed by 3-hydroxyacyl-[acyl-carrier-protein] dehydratase: fabZ (U9J35_21530).
4) But-2-enoyl-[acyl-carrier protein] <=> Butyryl-[acp]. Butyryl-[acp] + NAD+ <=> But-2-enoyl-[acyl-carrier protein] + NADH + H+ (R04429, EC 1.3.1.9). Catalysed by enoyl-[acyl-carrier protein] reductase I: fabI (U9J35_08310); enoyl-[acyl-carrier protein] reductase II: U9J35_02310. Alternatively: Butyryl-[acp] + NADP+ <=> But-2-enoyl-[acyl-carrier protein] + NADPH + H+ (R04430, EC 1.3.1.10, 1.3.1.104). Catalysed by enoyl-[acyl-carrier protein] reductase I: fabI; enoyl-[acyl-carrier protein] reductase III: fabL (U9J35_06720).
5) Butyryl-[acp] + Malonyl-[acyl-carrier protein] <=> 3-Oxohexanoyl-[acp]. Butyryl-[acp] + Malonyl-[acyl-carrier protein] <=> 3-Oxohexanoyl-[acp] + CO2 + Acyl-carrier protein (R04952, EC 2.3.1.179). Catalysed by 3-oxoacyl-[acyl-carrier-protein] synthase II: fabF.
6) 3-Oxohexanoyl-[acp] <=> (3R)-3-Hydroxyhexanoyl-[acyl-carrier protein]. (3R)-3-Hydroxyhexanoyl-[acyl-carrier protein] + NADP+ <=> 3-Oxohexanoyl-[acp] + NADPH + H+ (R04953, EC 1.1.1.100). Catalysed by 3-oxoacyl-[acyl-carrier protein] reductase: U9J35_05470, fabG, U9J35_10215, U9J35_13490, U9J35_20255.
7) (3R)-3-Hydroxyhexanoyl-[acyl-carrier protein] <=> trans-Hex-2-enoyl-[acp]. (3R)-3-Hydroxyhexanoyl-[acyl-carrier protein] <=> trans-Hex-2-enoyl-[acp] + H2O (R04954, EC 4.2.1.59). Catalysed by 3-hydroxyacyl-[acyl-carrier-protein] dehydratase: fabZ.
8) trans-Hex-2-enoyl-[acp] <=> Hexanoyl-[acp]. Hexanoyl-[acp] + NAD+ <=> trans-Hex-2-enoyl-[acp] + NADH + H+ (R04955, EC 1.3.1.9). Catalysed by enoyl-[acyl-carrier protein] reductase I: fabI; enoyl-[acyl-carrier protein] reductase II: U9J35_02310. Alternatively: Hexanoyl-[acp] + NADP+ <=> trans-Hex-2-enoyl-[acp] + NADPH + H+ (R04956, EC 1.3.1.10, 1.3.1.104). Catalysed by enoyl-[acyl-carrier protein] reductase I: fabI; enoyl-[acyl-carrier protein] reductase III: fabL.
9) Hexanoyl-[acp] + Malonyl-[acyl-carrier protein] <=> 3-Oxooctanoyl-[acp]. Hexanoyl-[acp] + Malonyl-[acyl-carrier protein] <=> 3-Oxooctanoyl-[acp] + CO2 + Acyl-carrier protein (R04957, EC 2.3.1.179). Catalysed by 3-oxoacyl-[acyl-carrier-protein] synthase II: fabF.
10) 3-Oxooctanoyl-[acp] <=> (3R)-3-Hydroxyoctanoyl-[acyl-carrier protein]. (3R)-3-Hydroxyoctanoyl-[acyl-carrier protein] + NADP+ <=> 3-Oxooctanoyl-[acp] + NADPH + H+ (R04536, EC 1.1.1.100). Catalysed by 3-oxoacyl-[acyl-carrier protein] reductase: U9J35_05470, fabG, U9J35_10215, U9J35_13490, U9J35_20255.
11) (3R)-3-Hydroxyoctanoyl-[acyl-carrier protein] <=> trans-Oct-2-enoyl-[acp]. (3R)-3-Hydroxyoctanoyl-[acyl-carrier protein] <=> trans-Oct-2-enoyl-[acp] + H2O (R04537, EC 4.2.1.59). Catalysed by 3-hydroxyacyl-[acyl-carrier-protein] dehydratase: fabZ.
12) trans-Oct-2-enoyl-[acp] <=> Octanoyl-[acp]. Octanoyl-[acp] + NAD+ <=> trans-Oct-2-enoyl-[acp] + NADH + H+ (R04958, EC 1.3.1.9). Catalysed by enoyl-[acyl-carrier protein] reductase I: fabI; enoyl-[acyl-carrier protein] reductase II: U9J35_02310. Alternatively: Octanoyl-[acp] + NADP+ <=> trans-Oct-2-enoyl-[acp] + NADPH + H+ (R04959, EC 1.3.1.10, 1.3.1.104). Catalysed by enoyl-[acyl-carrier protein] reductase I: fabI; enoyl-[acyl-carrier protein] reductase III: fabL.
13) Octanoyl-[acp] + Malonyl-[acyl-carrier protein] <=> 3-Oxodecanoyl-[acp]. Octanoyl-[acp] + Malonyl-[acyl-carrier protein] <=> 3-Oxodecanoyl-[acp] + CO2 + Acyl-carrier protein (R04960, EC 2.3.1.179). Catalysed by 3-oxoacyl-[acyl-carrier-protein] synthase II: fabF.
14) 3-Oxodecanoyl-[acp] <=> (3R)-3-Hydroxydecanoyl-[acyl-carrier protein]. (3R)-3-Hydroxydecanoyl-[acyl-carrier protein] + NADP+ <=> 3-Oxodecanoyl-[acp] + NADPH (R04534, EC 1.1.1.100). Catalysed by 3-oxoacyl-[acyl-carrier protein] reductase: U9J35_05470, fabG, U9J35_10215, U9J35_13490, U9J35_20255.
15) (3R)-3-Hydroxydecanoyl-[acyl-carrier protein] <=> trans-Dec-2-enoyl-[acp]. (3R)-3-Hydroxydecanoyl-[acyl-carrier protein] <=> trans-Dec-2-enoyl-[acp] + H2O (R04535, EC 4.2.1.59). Catalysed by 3-hydroxyacyl-[acyl-carrier-protein] dehydratase: fabZ.
16) trans-Dec-2-enoyl-[acp] <=> Decanoyl-[acp]. Decanoyl-[acp] + NAD+ <=> trans-Dec-2-enoyl-[acp] + NADH + H+ (R04961, EC 1.3.1.9). Catalysed by enoyl-[acyl-carrier protein] reductase I: fabI; enoyl-[acyl-carrier protein] reductase II: U9J35_02310. Alternatively: Decanoyl-[acp] + NADP+ <=> trans-Dec-2-enoyl-[acp] + NADPH + H+ (R04962, EC 1.3.1.10, 1.3.1.104). Catalysed by enoyl-[acyl-carrier protein] reductase I: fabI; enoyl-[acyl-carrier protein] reductase III: fabL.
17) Decanoyl-[acp] + Malonyl-[acyl-carrier protein] <=> 3-Oxododecanoyl-[acp]. Decanoyl-[acp] + Malonyl-[acyl-carrier protein] <=> 3-Oxododecanoyl-[acp] + CO2 + Acyl-carrier protein (R04963, EC 2.3.1.179). Catalysed by 3-oxoacyl-[acyl-carrier-protein] synthase II: fabF.
18) 3-Oxododecanoyl-[acp] <=> (3R)-3-Hydroxydodecanoyl-[acyl-carrier protein]. (3R)-3-Hydroxydodecanoyl-[acyl-carrier protein] + NADP+ <=> 3-Oxododecanoyl-[acp] + NADPH + H+ (R04964, EC 1.1.1.100). Catalysed by 3-oxoacyl-[acyl-carrier protein] reductase: U9J35_05470, fabG, U9J35_10215, U9J35_13490, U9J35_20255.
19) (3R)-3-Hydroxydodecanoyl-[acyl-carrier protein] <=> trans-Dodec-2-enoyl-[acp]. (3R)-3-Hydroxydodecanoyl-[acyl-carrier protein] <=> trans-Dodec-2-enoyl-[acp] + H2O (R04965, EC 4.2.1.59). Catalysed by 3-hydroxyacyl-[acyl-carrier-protein] dehydratase: fabZ.
20) trans-Dodec-2-enoyl-[acp] <=> Dodecanoyl-[acyl-carrier protein]. Dodecanoyl-[acyl-carrier protein] + NAD+ <=> trans-Dodec-2-enoyl-[acp] + NADH + H+ (R04724, EC 1.3.1.9). Catalysed by enoyl-[acyl-carrier protein] reductase I: fabI; enoyl-[acyl-carrier protein] reductase II: U9J35_02310. Alternatively: Dodecanoyl-[acyl-carrier protein] + NADP+ <=> trans-Dodec-2-enoyl-[acp] + NADPH + H+ (R04725, EC 1.3.1.10, 1.3.1.104). Catalysed by enoyl-[acyl-carrier protein] reductase I: fabI; enoyl-[acyl-carrier protein] reductase III: fabL.
21) Dodecanoyl-[acyl-carrier protein] + Malonyl-[acyl-carrier protein] <=> 3-Oxotetradecanoyl-[acp]. Dodecanoyl-[acyl-carrier protein] + Malonyl-[acyl-carrier protein] <=> 3-Oxotetradecanoyl-[acp] + CO2 + Acyl-carrier protein (R04726, EC 2.3.1.179). Catalysed by 3-oxoacyl-[acyl-carrier-protein] synthase II: fabF.
22) 3-Oxotetradecanoyl-[acp] <=> (3R)-3-Hydroxytetradecanoyl-[acyl-carrier protein]. (3R)-3-Hydroxytetradecanoyl-[acyl-carrier protein] + NADP+ <=> 3-Oxotetradecanoyl-[acp] + NADPH + H+ (R04566, EC 1.1.1.100). Catalysed by 3-oxoacyl-[acyl-carrier protein] reductase: U9J35_05470, fabG, U9J35_10215, U9J35_13490, U9J35_20255.
23) (3R)-3-Hydroxytetradecanoyl-[acyl-carrier protein] <=> trans-Tetradec-2-enoyl-[acp]. (3R)-3-Hydroxytetradecanoyl-[acyl-carrier protein] <=> trans-Tetradec-2-enoyl-[acp] + H2O (R04568, EC 4.2.1.59). Catalysed by 3-hydroxyacyl-[acyl-carrier-protein] dehydratase: fabZ.
24) trans-Tetradec-2-enoyl-[acp] <=> Tetradecanoyl-[acp]. Tetradecanoyl-[acp] + NAD+ <=> trans-Tetradec-2-enoyl-[acp] + NADH + H+ (R04966, EC 1.3.1.9). Catalysed by enoyl-[acyl-carrier protein] reductase I: fabI; enoyl-[acyl-carrier protein] reductase II: U9J35_02310. Alternatively: Tetradecanoyl-[acp] + NADP+ <=> trans-Tetradec-2-enoyl-[acp] + NADPH + H+ (R04967, EC 1.3.1.10, 1.3.1.104). Catalysed by enoyl-[acyl-carrier protein] reductase I: fabI; enoyl-[acyl-carrier protein] reductase III: fabL.
25) Tetradecanoyl-[acp] + Malonyl-[acyl-carrier protein] <=> 3-Oxohexadecanoyl-[acp]. Tetradecanoyl-[acp] + Malonyl-[acyl-carrier protein] <=> 3-Oxohexadecanoyl-[acp] + CO2 + Acyl-carrier protein (R04968, EC 2.3.1.179). Catalysed by 3-oxoacyl-[acyl-carrier-protein] synthase II: fabF.
26) 3-Oxohexadecanoyl-[acp] <=> (3R)-3-Hydroxypalmitoyl-[acyl-carrier protein]. (3R)-3-Hydroxypalmitoyl-[acyl-carrier protein] + NADP+ <=> 3-Oxohexadecanoyl-[acp] + NADPH + H+ (R04543, EC 1.1.1.100). Catalysed by 3-oxoacyl-[acyl-carrier protein] reductase: U9J35_05470, fabG, U9J35_10215, U9J35_13490, U9J35_20255.
27) (3R)-3-Hydroxypalmitoyl-[acyl-carrier protein] <=> trans-Hexadec-2-enoyl-[acp]. (3R)-3-Hydroxypalmitoyl-[acyl-carrier protein] <=> trans-Hexadec-2-enoyl-[acp] + H2O (R04544, EC 4.2.1.59). Catalysed by 3-hydroxyacyl-[acyl-carrier-protein] dehydratase: fabZ.
28) trans-Hexadec-2-enoyl-[acp] <=> Hexadecanoyl-[acp]. Hexadecanoyl-[acp] + NAD+ <=> trans-Hexadec-2-enoyl-[acp] + NADH + H+ (R04969, EC 1.3.1.9). Catalysed by enoyl-[acyl-carrier protein] reductase I: fabI; enoyl-[acyl-carrier protein] reductase II: U9J35_02310. Alternatively: Hexadecanoyl-[acp] + NADP+ <=> trans-Hexadec-2-enoyl-[acp] + NADPH + H+ (R04970, EC 1.3.1.10, 1.3.1.104). Catalysed by enoyl-[acyl-carrier protein] reductase I: fabI; enoyl-[acyl-carrier protein] reductase III: fabL.

## beta-Oxidation (module M00087, complete in this genome)
1) Palmitoyl-CoA <=> trans-Hexadec-2-enoyl-CoA. Palmitoyl-CoA + FAD <=> trans-Hexadec-2-enoyl-CoA + FADH2 (R01279, EC 1.3.8.7, 1.3.8.8). Catalysed by acyl-CoA dehydrogenase: U9J35_12335, U9J35_12375; long-chain-acyl-CoA dehydrogenase: U9J35_08445.
2) trans-Hexadec-2-enoyl-CoA <=> (S)-3-Hydroxyhexadecanoyl-CoA. (S)-3-Hydroxyhexadecanoyl-CoA <=> trans-Hexadec-2-enoyl-CoA + H2O (R04738, EC 4.2.1.17). Catalysed by enoyl-CoA hydratase: U9J35_02265; enoyl-CoA hydratase: U9J35_16485.
3) (S)-3-Hydroxyhexadecanoyl-CoA <=> 3-Oxopalmitoyl-CoA. (S)-3-Hydroxyhexadecanoyl-CoA + NAD+ <=> 3-Oxopalmitoyl-CoA + NADH + H+ (R04737, EC 1.1.1.35). Catalysed by 3-hydroxyacyl-CoA dehydrogenase: U9J35_19130.
4) 3-Oxopalmitoyl-CoA <=> Tetradecanoyl-CoA + Acetyl-CoA. Tetradecanoyl-CoA + Acetyl-CoA <=> CoA + 3-Oxopalmitoyl-CoA (R03991, EC 2.3.1.16). Catalysed by acetyl-CoA acyltransferase: U9J35_08450, U9J35_19125.
5) Tetradecanoyl-CoA <=> trans-Tetradec-2-enoyl-CoA. Tetradecanoyl-CoA + FAD <=> trans-Tetradec-2-enoyl-CoA + FADH2 (R03990, EC 1.3.8.7, 1.3.8.8). Catalysed by acyl-CoA dehydrogenase: U9J35_12335, U9J35_12375; long-chain-acyl-CoA dehydrogenase: U9J35_08445.
6) trans-Tetradec-2-enoyl-CoA <=> (S)-3-Hydroxytetradecanoyl-CoA. (S)-3-Hydroxytetradecanoyl-CoA <=> trans-Tetradec-2-enoyl-CoA + H2O (R04740, EC 4.2.1.17). Catalysed by enoyl-CoA hydratase: U9J35_02265; enoyl-CoA hydratase: U9J35_16485.
7) (S)-3-Hydroxytetradecanoyl-CoA <=> 3-Oxotetradecanoyl-CoA. (S)-3-Hydroxytetradecanoyl-CoA + NAD+ <=> 3-Oxotetradecanoyl-CoA + NADH (R04739, EC 1.1.1.35). Catalysed by 3-hydroxyacyl-CoA dehydrogenase: U9J35_19130.
8) 3-Oxotetradecanoyl-CoA <=> Lauroyl-CoA + Acetyl-CoA. Lauroyl-CoA + Acetyl-CoA <=> CoA + 3-Oxotetradecanoyl-CoA (R03858, EC 2.3.1.16). Catalysed by acetyl-CoA acyltransferase: U9J35_08450, U9J35_19125.
9) Lauroyl-CoA <=> 2-trans-Dodecenoyl-CoA. Lauroyl-CoA + FAD <=> 2-trans-Dodecenoyl-CoA + FADH2 (R03857, EC 1.3.8.7, 1.3.8.8). Catalysed by acyl-CoA dehydrogenase: U9J35_12335, U9J35_12375; long-chain-acyl-CoA dehydrogenase: U9J35_08445.
10) 2-trans-Dodecenoyl-CoA <=> (S)-3-Hydroxydodecanoyl-CoA. (S)-3-Hydroxydodecanoyl-CoA <=> 2-trans-Dodecenoyl-CoA + H2O (R04170, EC 4.2.1.17). Catalysed by enoyl-CoA hydratase: U9J35_02265; enoyl-CoA hydratase: U9J35_16485.
11) (S)-3-Hydroxydodecanoyl-CoA <=> 3-Oxododecanoyl-CoA. (S)-3-Hydroxydodecanoyl-CoA + NAD+ <=> 3-Oxododecanoyl-CoA + NADH + H+ (R04741, EC 1.1.1.35). Catalysed by 3-hydroxyacyl-CoA dehydrogenase: U9J35_19130.
12) 3-Oxododecanoyl-CoA <=> Decanoyl-CoA + Acetyl-CoA. Decanoyl-CoA + Acetyl-CoA <=> CoA + 3-Oxododecanoyl-CoA (R04742, EC 2.3.1.16). Catalysed by acetyl-CoA acyltransferase: U9J35_08450, U9J35_19125.
13) Decanoyl-CoA <=> trans-Dec-2-enoyl-CoA. Decanoyl-CoA + FAD <=> trans-Dec-2-enoyl-CoA + FADH2 (R04754, EC 1.3.8.7, 1.3.8.8). Catalysed by acyl-CoA dehydrogenase: U9J35_12335, U9J35_12375; long-chain-acyl-CoA dehydrogenase: U9J35_08445.
14) trans-Dec-2-enoyl-CoA <=> (S)-Hydroxydecanoyl-CoA. (S)-Hydroxydecanoyl-CoA <=> trans-Dec-2-enoyl-CoA + H2O (R04744, EC 4.2.1.17). Catalysed by enoyl-CoA hydratase: U9J35_02265; enoyl-CoA hydratase: U9J35_16485.
15) (S)-Hydroxydecanoyl-CoA <=> 3-Oxodecanoyl-CoA. (S)-Hydroxydecanoyl-CoA + NAD+ <=> 3-Oxodecanoyl-CoA + NADH + H+ (R04743, EC 1.1.1.35). Catalysed by 3-hydroxyacyl-CoA dehydrogenase: U9J35_19130.
16) 3-Oxodecanoyl-CoA <=> Octanoyl-CoA + Acetyl-CoA. Octanoyl-CoA + Acetyl-CoA <=> CoA + 3-Oxodecanoyl-CoA (R03778, EC 2.3.1.16). Catalysed by acetyl-CoA acyltransferase: U9J35_08450, U9J35_19125.
17) Octanoyl-CoA <=> trans-Oct-2-enoyl-CoA. Octanoyl-CoA + FAD <=> trans-Oct-2-enoyl-CoA + FADH2 (R03777, EC 1.3.8.7, 1.3.8.8). Catalysed by acyl-CoA dehydrogenase: U9J35_12335, U9J35_12375; long-chain-acyl-CoA dehydrogenase: U9J35_08445.
18) trans-Oct-2-enoyl-CoA <=> (S)-3-Hydroxyoctanoyl-CoA. (S)-3-Hydroxyoctanoyl-CoA <=> trans-Oct-2-enoyl-CoA + H2O (R04746, EC 4.2.1.17). Catalysed by enoyl-CoA hydratase: U9J35_02265; enoyl-CoA hydratase: U9J35_16485.
19) (S)-3-Hydroxyoctanoyl-CoA <=> 3-Oxooctanoyl-CoA. (S)-3-Hydroxyoctanoyl-CoA + NAD+ <=> 3-Oxooctanoyl-CoA + NADH + H+ (R04745, EC 1.1.1.35). Catalysed by 3-hydroxyacyl-CoA dehydrogenase: U9J35_19130.
20) 3-Oxooctanoyl-CoA <=> Hexanoyl-CoA + Acetyl-CoA. Hexanoyl-CoA + Acetyl-CoA <=> CoA + 3-Oxooctanoyl-CoA (R04747, EC 2.3.1.16). Catalysed by acetyl-CoA acyltransferase: U9J35_08450, U9J35_19125.
21) Hexanoyl-CoA <=> trans-Hex-2-enoyl-CoA. Hexanoyl-CoA + FAD <=> trans-Hex-2-enoyl-CoA + FADH2 (R04751, EC 1.3.8.1, 1.3.8.7, 1.3.8.8). Catalysed by butyryl-CoA dehydrogenase: U9J35_21825; acyl-CoA dehydrogenase: U9J35_12335, U9J35_12375; long-chain-acyl-CoA dehydrogenase: U9J35_08445.
22) trans-Hex-2-enoyl-CoA <=> (S)-Hydroxyhexanoyl-CoA. (S)-Hydroxyhexanoyl-CoA <=> trans-Hex-2-enoyl-CoA + H2O (R04749, EC 4.2.1.17). Catalysed by enoyl-CoA hydratase: U9J35_02265.
23) (S)-Hydroxyhexanoyl-CoA <=> 3-Oxohexanoyl-CoA. (S)-Hydroxyhexanoyl-CoA + NAD+ <=> 3-Oxohexanoyl-CoA + NADH + H+ (R04748, EC 1.1.1.35). Catalysed by 3-hydroxyacyl-CoA dehydrogenase: U9J35_19130.
24) 3-Oxohexanoyl-CoA <=> Butanoyl-CoA + Acetyl-CoA. Acetyl-CoA + Butanoyl-CoA <=> CoA + 3-Oxohexanoyl-CoA (R01177, EC 2.3.1.16, 2.3.1.9). Catalysed by acetyl-CoA C-acetyltransferase: U9J35_14645, U9J35_21840; acetyl-CoA acyltransferase: U9J35_08450, U9J35_19125.
25) Butanoyl-CoA <=> Crotonoyl-CoA. Butanoyl-CoA + FAD <=> FADH2 + Crotonoyl-CoA (R01175, EC 1.3.8.1, 1.3.8.7). Catalysed by butyryl-CoA dehydrogenase: U9J35_21825; acyl-CoA dehydrogenase: U9J35_12335, U9J35_12375.
26) Crotonoyl-CoA <=> (S)-3-Hydroxybutanoyl-CoA. (S)-3-Hydroxybutanoyl-CoA <=> Crotonoyl-CoA + H2O (R03026, EC 4.2.1.150, 4.2.1.17). Catalysed by enoyl-CoA hydratase: U9J35_02265; short-chain-enoyl-CoA hydratase: U9J35_07790; enoyl-CoA hydratase: U9J35_16485.
27) (S)-3-Hydroxybutanoyl-CoA <=> Acetoacetyl-CoA. (S)-3-Hydroxybutanoyl-CoA + NAD+ <=> Acetoacetyl-CoA + NADH + H+ (R01975, EC 1.1.1.35). Catalysed by 3-hydroxyacyl-CoA dehydrogenase: U9J35_19130.
28) Acetoacetyl-CoA <=> Acetyl-CoA. 2 Acetyl-CoA <=> CoA + Acetoacetyl-CoA (R00238, EC 2.3.1.16, 2.3.1.9). Catalysed by acetyl-CoA C-acetyltransferase: U9J35_14645, U9J35_21840; acetyl-CoA acyltransferase: U9J35_08450, U9J35_19125.

## Citrate cycle (TCA cycle, Krebs cycle) (module M00009, complete in this genome)
1) Acetyl-CoA + Oxaloacetate <=> Citrate. Citrate + CoA <=> Acetyl-CoA + H2O + Oxaloacetate (R00351, EC 2.3.3.1, 2.3.3.5). Catalysed by citrate synthase: U9J35_11460; 2-methylcitrate synthase: citZ (U9J35_16690).
2) Citrate <=> Isocitrate. Citrate <=> cis-Aconitate + H2O (R01325, EC 4.2.1.3). Catalysed by aconitate hydratase A / 2-methylisocitrate dehydratase: acnA (U9J35_12105). Then: Isocitrate <=> cis-Aconitate + H2O (R01900, EC 4.2.1.3). Catalysed by aconitate hydratase A / 2-methylisocitrate dehydratase: acnA. Alternatively: Citrate <=> Isocitrate (R01324, EC 4.2.1.3). Catalysed by aconitate hydratase A / 2-methylisocitrate dehydratase: acnA.
3) Isocitrate <=> 2-Oxoglutarate. Isocitrate + NADP+ <=> Oxalosuccinate + NADPH + H+ (R01899, EC 1.1.1.42). Catalysed by isocitrate dehydrogenase: icd (U9J35_16685). Then: Oxalosuccinate <=> 2-Oxoglutarate + CO2 (R00268, EC 1.1.1.42). Catalysed by isocitrate dehydrogenase: icd. Alternatively: Isocitrate + NADP+ <=> 2-Oxoglutarate + CO2 + NADPH + H+ (R00267, EC 1.1.1.42). Catalysed by isocitrate dehydrogenase: icd.
4) 2-Oxoglutarate + Enzyme N6-(lipoyl)lysine => [Dihydrolipoyllysine-residue succinyltransferase] S-succinyldihydrolipoyllysine. 2-Oxoglutarate + Thiamin diphosphate <=> 3-Carboxy-1-hydroxypropyl-ThPP + CO2 (R00621, EC 1.2.4.2). Catalysed by 2-oxoglutarate dehydrogenase E1 component: U9J35_13025. Then: 3-Carboxy-1-hydroxypropyl-ThPP + Enzyme N6-(lipoyl)lysine <=> [Dihydrolipoyllysine-residue succinyltransferase] S-succinyldihydrolipoyllysine + Thiamin diphosphate (R03316, EC 1.2.4.2). Catalysed by 2-oxoglutarate dehydrogenase E1 component: U9J35_13025. Alternatively: 2-Oxoglutarate + Enzyme N6-(lipoyl)lysine <=> [Dihydrolipoyllysine-residue succinyltransferase] S-succinyldihydrolipoyllysine + CO2 (R01700, EC 1.2.4.2). Catalysed by 2-oxoglutarate dehydrogenase E1 component: U9J35_13025.
5) [Dihydrolipoyllysine-residue succinyltransferase] S-succinyldihydrolipoyllysine => Succinyl-CoA + Enzyme N6-(dihydrolipoyl)lysine. Succinyl-CoA + Enzyme N6-(dihydrolipoyl)lysine <=> CoA + [Dihydrolipoyllysine-residue succinyltransferase] S-succinyldihydrolipoyllysine (R02570, EC 2.3.1.61). Catalysed by 2-oxoglutarate dehydrogenase E2 component (dihydrolipoamide succinyltransferase): odhB (U9J35_13020).
6) Enzyme N6-(dihydrolipoyl)lysine <=> Enzyme N6-(lipoyl)lysine. Enzyme N6-(dihydrolipoyl)lysine + NAD+ <=> Enzyme N6-(lipoyl)lysine + NADH + H+ (R07618, EC 1.8.1.4). Catalysed by dihydrolipoyl dehydrogenase: lpdA (U9J35_02355), lpdA (U9J35_09065), lpdA (U9J35_14875).
- Alternative to steps 4-5: 2-Oxoglutarate <=> Succinyl-CoA. 2 Reduced ferredoxin + Succinyl-CoA + CO2 + 2 H+ <=> 2 Oxidized ferredoxin + 2-Oxoglutarate + CoA (R01197, EC 1.2.7.11, 1.2.7.3). Catalysed by 2-oxoglutarate/2-oxoacid ferredoxin oxidoreductase subunit alpha: U9J35_10270; 2-oxoglutarate/2-oxoacid ferredoxin oxidoreductase subunit beta: U9J35_10275.
7) Succinyl-CoA <=> Succinate. ATP + Succinate + CoA <=> ADP + Orthophosphate + Succinyl-CoA (R00405, EC 6.2.1.5). Catalysed by succinyl-CoA synthetase alpha subunit: sucD (U9J35_09810); succinyl-CoA synthetase beta subunit: sucC (U9J35_09805).
8) Succinate <=> Fumarate. Quinone + Succinate <=> Hydroquinone + Fumarate (R02164, EC 1.3.5.1). Catalysed by succinate dehydrogenase flavoprotein subunit: sdhA (U9J35_16405); succinate dehydrogenase iron-sulfur subunit: sdhB (U9J35_16400); succinate dehydrogenase cytochrome b subunit: U9J35_16410.
9) Fumarate <=> (S)-Malate. (S)-Malate <=> Fumarate + H2O (R01082, EC 4.2.1.2). Catalysed by fumarate hydratase, class I: U9J35_03155; fumarate hydratase, class II: fumC (U9J35_07475).
10) (S)-Malate <=> Oxaloacetate. (S)-Malate + NAD+ <=> Oxaloacetate + NADH + H+ (R00342, EC 1.1.1.37). Catalysed by malate dehydrogenase: mdh (U9J35_16680). Alternatively: (S)-Malate + Quinone <=> Oxaloacetate + Hydroquinone (R00361, EC 1.1.5.4). Catalysed by malate dehydrogenase (quinone): U9J35_22410.

## Tetrahydrofolate biosynthesis, GTP => THF (module M00126, complete in this genome)
1) GTP <=> Formamidopyrimidine nucleoside triphosphate. GTP + H2O <=> Formamidopyrimidine nucleoside triphosphate (R00428, EC 3.5.4.16). Catalysed by GTP cyclohydrolase IA: folE (U9J35_14240).
2) Formamidopyrimidine nucleoside triphosphate <=> 2,5-Diaminopyrimidine nucleoside triphosphate. Formamidopyrimidine nucleoside triphosphate + H2O <=> 2,5-Diaminopyrimidine nucleoside triphosphate + Formate (R05046, EC 3.5.4.16). Catalysed by GTP cyclohydrolase IA: folE.
3) 2,5-Diaminopyrimidine nucleoside triphosphate <=> 2,5-Diamino-6-(5'-triphosphoryl-3',4'-trihydroxy-2'-oxopentyl)-amino-4-oxopyrimidine (R05048, EC 3.5.4.16). Catalysed by GTP cyclohydrolase IA: folE.
4) 2,5-Diamino-6-(5'-triphosphoryl-3',4'-trihydroxy-2'-oxopentyl)-amino-4-oxopyrimidine <=> 7,8-Dihydroneopterin 3'-triphosphate. 7,8-Dihydroneopterin 3'-triphosphate + H2O <=> 2,5-Diamino-6-(5'-triphosphoryl-3',4'-trihydroxy-2'-oxopentyl)-amino-4-oxopyrimidine (R04639, EC 3.5.4.16). Catalysed by GTP cyclohydrolase IA: folE.
5) 7,8-Dihydroneopterin 3'-triphosphate <=> Dihydroneopterin phosphate. Reaction R04638. No gene is listed for this step.
6) Dihydroneopterin phosphate <=> 7,8-Dihydroneopterin. Reaction R04621. No gene is listed for this step.
- Alternative to steps 5-6: 7,8-Dihydroneopterin 3'-triphosphate <=> 7,8-Dihydroneopterin. 7,8-Dihydroneopterin 3'-triphosphate + 3 H2O <=> 7,8-Dihydroneopterin + 3 Orthophosphate (R04620, EC 3.1.3.1). Catalysed by alkaline phosphatase: U9J35_19265, U9J35_21475; alkaline phosphatase D: U9J35_03910.
7) 7,8-Dihydroneopterin <=> 6-(Hydroxymethyl)-7,8-dihydropterin. 7,8-Dihydroneopterin <=> Glycolaldehyde + 6-(Hydroxymethyl)-7,8-dihydropterin (R03504, EC 4.1.2.25). Catalysed by 7,8-dihydroneopterin aldolase/epimerase/oxygenase: folB (U9J35_00480).
8) 6-(Hydroxymethyl)-7,8-dihydropterin <=> 6-Hydroxymethyl-7,8-dihydropterin diphosphate. ATP + 6-(Hydroxymethyl)-7,8-dihydropterin <=> AMP + 6-Hydroxymethyl-7,8-dihydropterin diphosphate (R03503, EC 2.7.6.3). Catalysed by 2-amino-4-hydroxy-6-hydroxymethyldihydropteridine diphosphokinase: folK (U9J35_00485).
9) From the product of step 7: 6-(Hydroxymethyl)-7,8-dihydropterin <=> Dihydropteroate. 6-(Hydroxymethyl)-7,8-dihydropterin + 4-Aminobenzoate <=> Dihydropteroate + H2O (R03066, EC 2.5.1.15). Catalysed by dihydropteroate synthase: folP (U9J35_00475).
10) From the product of step 8: 6-Hydroxymethyl-7,8-dihydropterin diphosphate <=> Dihydropteroate. 6-Hydroxymethyl-7,8-dihydropterin diphosphate + 4-Aminobenzoate <=> Diphosphate + Dihydropteroate (R03067, EC 2.5.1.15). Catalysed by dihydropteroate synthase: folP.
11) Dihydropteroate <=> Dihydrofolate. ATP + Dihydropteroate + L-Glutamate <=> ADP + Orthophosphate + Dihydrofolate (R02237, EC 6.3.2.12, 6.3.2.17). Catalysed by dihydrofolate synthase / folylpolyglutamate synthase: U9J35_16245.
12) Dihydrofolate <=> Tetrahydrofolate. Tetrahydrofolate + NAD+ <=> Dihydrofolate + NADH + H+ (R00936, EC 1.5.1.3). Catalysed by dihydrofolate reductase: U9J35_13735. Alternatively: Tetrahydrofolate + NADP+ <=> Dihydrofolate + NADPH + H+ (R00939, EC 1.5.1.3). Catalysed by dihydrofolate reductase: U9J35_13735.

## Valine/isoleucine biosynthesis, pyruvate => valine / 2-oxobutanoate => isoleucine (module M00019, complete in this genome)
1) Pyruvate <=> (S)-2-Acetolactate. (S)-2-Acetolactate + CO2 <=> 2 Pyruvate (R00226, EC 2.2.1.6). Catalysed by acetolactate synthase I/II/III large subunit: ilvB (U9J35_02395); acetolactate synthase I/III small subunit: ilvN (U9J35_02400).
2) (S)-2-Acetolactate <=> 3-Hydroxy-3-methyl-2-oxobutanoic acid (R05071, EC 1.1.1.86). Catalysed by ketol-acid reductoisomerase: ilvC (U9J35_02405).
3) 3-Hydroxy-3-methyl-2-oxobutanoic acid => (R)-2,3-Dihydroxy-3-methylbutanoate. (R)-2,3-Dihydroxy-3-methylbutanoate + NADP+ <=> 3-Hydroxy-3-methyl-2-oxobutanoic acid + NADPH + H+ (R04440, EC 1.1.1.86). Catalysed by ketol-acid reductoisomerase: ilvC.
- Alternative to steps 2-3: (S)-2-Acetolactate => (R)-2,3-Dihydroxy-3-methylbutanoate. (R)-2,3-Dihydroxy-3-methylbutanoate + NADP+ <=> (S)-2-Acetolactate + NADPH + H+ (R04439, EC 1.1.1.86). Catalysed by ketol-acid reductoisomerase: ilvC.
4) (R)-2,3-Dihydroxy-3-methylbutanoate <=> 3-Methyl-2-oxobutanoic acid. (R)-2,3-Dihydroxy-3-methylbutanoate <=> 3-Methyl-2-oxobutanoic acid + H2O (R04441, EC 4.2.1.9). Catalysed by dihydroxy-acid dehydratase: ilvD (U9J35_02390).
5) 3-Methyl-2-oxobutanoic acid <=> L-Valine. L-Valine + 2-Oxoglutarate <=> 3-Methyl-2-oxobutanoic acid + L-Glutamate (R01214, EC 2.6.1.42). Catalysed by branched-chain amino acid aminotransferase: ilvE (U9J35_02385).
6) New starting compound: 2-Oxobutanoate <=> (S)-2-Aceto-2-hydroxybutanoate. Pyruvate + 2-Oxobutanoate <=> (S)-2-Aceto-2-hydroxybutanoate + CO2 (R08648, EC 2.2.1.6). Catalysed by acetolactate synthase I/II/III large subunit: ilvB; acetolactate synthase I/III small subunit: ilvN.
7) (S)-2-Aceto-2-hydroxybutanoate <=> (R)-3-Hydroxy-3-methyl-2-oxopentanoate (R05069, EC 1.1.1.86). Catalysed by ketol-acid reductoisomerase: ilvC.
8) (R)-3-Hydroxy-3-methyl-2-oxopentanoate => (R)-2,3-Dihydroxy-3-methylpentanoate. (R)-2,3-Dihydroxy-3-methylpentanoate + NADP+ <=> (R)-3-Hydroxy-3-methyl-2-oxopentanoate + NADPH + H+ (R05068, EC 1.1.1.86). Catalysed by ketol-acid reductoisomerase: ilvC.
9) (R)-2,3-Dihydroxy-3-methylpentanoate <=> (S)-3-Methyl-2-oxopentanoic acid. (R)-2,3-Dihydroxy-3-methylpentanoate <=> (S)-3-Methyl-2-oxopentanoic acid + H2O (R05070, EC 4.2.1.9). Catalysed by dihydroxy-acid dehydratase: ilvD.
10) (S)-3-Methyl-2-oxopentanoic acid <=> L-Isoleucine. L-Isoleucine + 2-Oxoglutarate <=> (S)-3-Methyl-2-oxopentanoic acid + L-Glutamate (R02199, EC 2.6.1.42). Catalysed by branched-chain amino acid aminotransferase: ilvE.

## De novo purine biosynthesis, PRPP + glutamine => IMP (module M00048, complete in this genome)
1) 5-Phospho-alpha-D-ribose 1-diphosphate + L-Glutamine <=> 5-Phosphoribosylamine. 5-Phosphoribosylamine + Diphosphate + L-Glutamate <=> L-Glutamine + 5-Phospho-alpha-D-ribose 1-diphosphate + H2O (R01072, EC 2.4.2.14). Catalysed by amidophosphoribosyltransferase: purF (U9J35_01765).
2) 5-Phosphoribosylamine <=> 5'-Phosphoribosylglycinamide. ATP + 5-Phosphoribosylamine + Glycine <=> ADP + Orthophosphate + 5'-Phosphoribosylglycinamide (R04144, EC 6.3.4.13). Catalysed by phosphoribosylamine---glycine ligase: purD (U9J35_01785).
3) 5'-Phosphoribosylglycinamide <=> 5'-Phosphoribosyl-N-formylglycinamide. 10-Formyltetrahydrofolate + 5'-Phosphoribosylglycinamide <=> Tetrahydrofolate + 5'-Phosphoribosyl-N-formylglycinamide (R04325, EC 2.1.2.2). Catalysed by phosphoribosylglycinamide formyltransferase 1: purN (U9J35_01775).
4) 5'-Phosphoribosyl-N-formylglycinamide <=> 2-(Formamido)-N1-(5'-phosphoribosyl)acetamidine. ATP + 5'-Phosphoribosyl-N-formylglycinamide + L-Glutamine + H2O <=> ADP + Orthophosphate + 2-(Formamido)-N1-(5'-phosphoribosyl)acetamidine + L-Glutamate (R04463, EC 6.3.5.3). Catalysed by phosphoribosylformylglycinamidine synthase subunit PurS: purS (U9J35_01750); phosphoribosylformylglycinamidine synthase subunit PurQ / glutaminase: purQ (U9J35_01755); phosphoribosylformylglycinamidine synthase subunit PurL: purL (U9J35_01760).
5) 2-(Formamido)-N1-(5'-phosphoribosyl)acetamidine <=> Aminoimidazole ribotide. ATP + 2-(Formamido)-N1-(5'-phosphoribosyl)acetamidine <=> ADP + Orthophosphate + Aminoimidazole ribotide (R04208, EC 6.3.3.1). Catalysed by phosphoribosylformylglycinamidine cyclo-ligase: purM (U9J35_01770).
6) Aminoimidazole ribotide <=> 5-Carboxyamino-1-(5-phospho-D-ribosyl)imidazole. ATP + Aminoimidazole ribotide + HCO3- <=> ADP + Orthophosphate + 5-Carboxyamino-1-(5-phospho-D-ribosyl)imidazole (R07404, EC 6.3.4.18). Catalysed by 5-(carboxyamino)imidazole ribonucleotide synthase: purK (U9J35_01735).
7) 5-Carboxyamino-1-(5-phospho-D-ribosyl)imidazole <=> 1-(5-Phospho-D-ribosyl)-5-amino-4-imidazolecarboxylate (R07405, EC 5.4.99.18). Catalysed by 5-(carboxyamino)imidazole ribonucleotide mutase: purE (U9J35_01730).
8) 1-(5-Phospho-D-ribosyl)-5-amino-4-imidazolecarboxylate <=> 1-(5'-Phosphoribosyl)-5-amino-4-(N-succinocarboxamide)-imidazole. ATP + 1-(5-Phospho-D-ribosyl)-5-amino-4-imidazolecarboxylate + L-Aspartate <=> ADP + Orthophosphate + 1-(5'-Phosphoribosyl)-5-amino-4-(N-succinocarboxamide)-imidazole (R04591, EC 6.3.2.6). Catalysed by phosphoribosylaminoimidazole-succinocarboxamide synthase: purC (U9J35_01745).
9) 1-(5'-Phosphoribosyl)-5-amino-4-(N-succinocarboxamide)-imidazole <=> 1-(5'-Phosphoribosyl)-5-amino-4-imidazolecarboxamide. 1-(5'-Phosphoribosyl)-5-amino-4-(N-succinocarboxamide)-imidazole <=> Fumarate + 1-(5'-Phosphoribosyl)-5-amino-4-imidazolecarboxamide (R04559, EC 4.3.2.2). Catalysed by adenylosuccinate lyase: purB (U9J35_01740).
10) 1-(5'-Phosphoribosyl)-5-amino-4-imidazolecarboxamide <=> 1-(5'-Phosphoribosyl)-5-formamido-4-imidazolecarboxamide. 10-Formyltetrahydrofolate + 1-(5'-Phosphoribosyl)-5-amino-4-imidazolecarboxamide <=> Tetrahydrofolate + 1-(5'-Phosphoribosyl)-5-formamido-4-imidazolecarboxamide (R04560, EC 2.1.2.3). Catalysed by phosphoribosylaminoimidazolecarboxamide formyltransferase / IMP cyclohydrolase: purH (U9J35_01780).
